One subsystem of Path2Models BMID000000141344, a genome-scale metabolic model of Thermobaculum terrenum (strain ATCC BAA-798 / YNP1): 1 reaction and 1 gene.
The model assigns no subsystems; reactions are grouped by the KEGG pathway of their KEGG reaction, so a group may be only a fragment of its pathway. Arrows are two-way because the pipeline did not curate directions.

reaction | equation | compartment | EC | gene rule | PMID
R05440 | H(+) + NADH(2-) + ethylbenzene + dioxygen <=> cis-1,2-dihydro-3-ethylcatechol + NAD(+) | intracellular | 1.14.12.- | Tter_1694 | -

Subsystem: Ethylbenzene degradation